One subsystem of . (ModelSEED/MicrobiomeNotebooks), a genome-scale metabolic model of [Clostridium] hylemonae DSM 15053: 6 reactions and 1 gene.
The model file names no subsystems; reactions are grouped by the subsystem or pathway that their identifiers have in BiGG, VMH, KEGG or MetaCyc, so a group may be only a fragment of its pathway.

1. ATP:riboflavin 5'-phosphotransferase, EC 2.7.1.26
   ATP + Riboflavin <=> ADP + FMN + H+  (cytosol)
   Genes: CNBDFB_07475

2. ATP:FMN adenylyltransferase, EC 2.7.7.2
   ATP + FMN => PPi + FAD  (cytosol)
   Genes: CNBDFB_07475

3. GTP 7,8-8,9-dihydrolase (diphosphate-forming), EC 3.5.4.25
   3 H2O + GTP => 2,5-Diamino-6-(5'-phosphoribosylamino)-4-pyrimidineone + PPi + Formate + 3 H+  (cytosol)

4. 2,5-Diamino-6-hydroxy-4-(5-phosphoribosylamino)-pyrimidine 2-aminohydrolase, EC 3.5.4.26
   H2O + H+ + 2,5-Diamino-6-(5'-phosphoribosylamino)-4-pyrimidineone => 5-Amino-6--5-phosphoribosylaminouracil + NH3  (cytosol)

5. 5-amino-6-(5-phosphoribitylamino)uracil:NADP+ 1'-oxidoreductase, EC 1.1.1.193
   NADPH + H+ + 5-Amino-6--5-phosphoribosylaminouracil => NADP + 5-Amino-6--5-phosphoribitylaminouracil  (cytosol)

6. pyrimidine phosphatase, EC 3.1.3.-, 3.1.3.104
   5-Amino-6--5-phosphoribitylaminouracil + H2O => 4--1-D-Ribitylamino-5-aminouracil + Phosphate  (cytosol)

Subsystem: Riboflavin metabolism